EMBL GEMs Haemophilus sputorum CCUG 13788: Anaplerotic Reactions
Organism: Haemophilus sputorum CCUG 13788
4 reactions and 5 genes.
The model file names no subsystems; reactions are grouped by the subsystem or pathway that their identifiers have in BiGG, VMH, KEGG or MetaCyc, so a group may be only a fragment of its pathway.

1. Malic enzyme (NADP), EC 1.1.1.40
   L-Malate + NADP+ → CO2 + NADPH + Pyruvate  (cytosol)
   Genes: WP_007525384.1

2. Inorganic diphosphatase, EC 3.6.1.1
   H2O + Diphosphate → H+ + 2 Phosphate  (cytosol)
   Genes: WP_007524286.1 or WP_007526772.1 or WP_007526912.1

3. Inorganic triphosphatase, EC 3.6.1.25
   H2O + Inorganic triphosphate → H+ + Phosphate + Diphosphate  (cytosol)
   Genes: WP_007524286.1 or WP_007526772.1

4. Phosphoenolpyruvate carboxykinase, EC 4.1.1.49
   ATP + Oxaloacetate → ADP + CO2 + Phosphoenolpyruvate  (cytosol)
   Genes: WP_010128194.1